Inositol phosphate metabolism in Chlamydomonas reinhardtii
Subsystem of iCre1355_mixo (FarukEfe/McMasterU-iGEM-2025-Modelling), a genome-scale metabolic model of Chlamydomonas reinhardtii. It holds 36 reactions and 26 genes.

- ATP + 1D-myo-Inositol 1,4,5-trisphosphate => ADP + 1D-myo-Inositol 1,4,5,6-tetrakisphosphate + H+ in the nucleus. ATP:1D-myo-inositol-1,4,5-trisphosphate 6-phosphotransferase, nucleus, encoded by Cre12.g555450.t1.2.
- ATP + 1D-myo-Inositol 1,4,5,6-tetrakisphosphate + H+ => ADP + 1D-myo-Inositol 1,3,4,5,6-pentakisphosphate in the nucleus. ATP:1D-myo-Inositol 1,4,5,6-tetrakisphosphate phosphotransferase, nucleus, encoded by Cre12.g555450.t1.2.
- 1D-myo-Inositol 3,4-bisphosphate + H2O => 1D-myo-Inositol 3-phosphate + Phosphate in the nucleus. D-myo-Inositol-3,4-bisphosphate 4-phosphohydrolase, nucleus (EC 3.1.3.66), encoded by Cre17.g742000.t1.2.
- ATP + 1D-myo-Inositol 3,4,5,6-tetrakisphosphate + H+ => ADP + 1D-myo-Inositol 1,3,4,5,6-pentakisphosphate in the cytosol. inositol-tetrakisphosphate 1-kinase, encoded by Cre01.g018400.t1.1 or Cre03.g182100.t1.1.
- 1D-myo-Inositol 1,3,4,5,6-pentakisphosphate + ATP + H+ => myo-Inositol hexakisphosphate + ADP in the cytosol. inositol-pentakisphosphate 2-kinase, encoded by Cre04.g229000.t1.1.
- myo-Inositol hexakisphosphate + H2O => Inositol 1,2,3,5,6-pentakisphosphate + Phosphate + 2 H+ in the cytosol. myo-inositol-hexakisphosphate 4-phosphohydrolase (EC 3.1.3.26, 3.1.3.62), encoded by Cre13.g568600.t1.1 or Cre13.g568600.t2.1 or Cre13.g568600.t3.1.
- 1D-myo-Inositol 1,3,4,5-tetrakisphosphate + H2O => 1D-myo-Inositol 1,3,4-trisphosphate + Phosphate in the nucleus. D-myo-Inositol 1,3,4,5-tetrakisphosphate 5-phosphohydrolase, nucleus, encoded by Cre07.g352400.t1.2 or Cre13.g563550.t1.1.
- 1D-myo-Inositol 1-phosphate + H2O => myo-Inositol + Phosphate in the cytosol. 1D-myo-Inositol 1-phosphate phosphohydrolase (EC 3.1.3.25), encoded by Cre06.g278202.t1.1 or Cre02.g085900.t1.2 or Cre02.g109600.t1.2 or Cre17.g723550.t1.2.
- myo-Inositol + O2 => D-Glucuronate + H2O + H+ in the cytosol. myo-Inositol:oxygen oxidoreductase, encoded by Cre01.g025850.t1.2.
- alpha-D-glucose 6 phosphate => 1D-myo-Inositol 3-phosphate in the cytosol. myo-inositol-3-phosphate synthase (g6p-A), encoded by Cre03.g180250.t1.2.
- 1D-myo-Inositol 3-phosphate + H2O => myo-Inositol + Phosphate in the cytosol. 1D-myo-Inositol 3-phosphate phosphohydrolase (EC 3.1.3.25), encoded by Cre06.g278202.t1.1 or Cre02.g085900.t1.2 or Cre02.g109600.t1.2 or Cre17.g723550.t1.2.
- beta-D-glucose 6-phosphate => 1D-myo-Inositol 3-phosphate in the cytosol. myo-inositol-3-phosphate synthase (g6p-B) (EC 5.5.1.4), encoded by Cre03.g180250.t1.2.
- 1D-myo-Inositol 1,4,5-trisphosphate + H2O => 1D-myo-Inositol 1,4-bisphosphate + Phosphate in the nucleus. D-myo-Inositol-1,4,5-trisphosphate 5-phosphohydrolase, nucleus, encoded by Cre07.g352400.t1.2 or Cre13.g563550.t1.1.
- Malonate semialdehyde + CoA + NAD+ => Acetyl-CoA + CO2 + NADH in the mitochondria. methylmalonate-semialdehyde dehydrogenase (acylating), encoded by Cre16.g675650.t1.2.
- ATP + 1-Phosphatidyl-D-myo-inositol (1-(11Z)-octadecenoyl,2-hexadecanoyl, 18:1(11Z)/16:0) => ADP + 1-Phosphatidyl-1D-myo-inositol-4-phosphate (1-(11Z)-octadecenoyl,2-hexadecanoyl, 18:1(11Z)/16:0) + H+ in the cytosol. ATP:1-Phosphatidyl-1D-myo-inositol 4-phosphotransferase, encoded by Cre05.g245550.t1.1 or Cre06.g304650.t1.1.
- ATP + 1-Phosphatidyl-1D-myo-inositol-4-phosphate (1-(11Z)-octadecenoyl,2-hexadecanoyl, 18:1(11Z)/16:0) => ADP + 1-Phosphatidyl-1D-myo-inositol-4,5-bisphosphate (1-(11Z)-octadecenoyl,2-hexadecanoyl, 18:1(11Z)/16:0) + H+ in the cytosol. ATP:1-phosphatidyl-1D-myo-inositol-4-phosphate 5-phosphotransferase, encoded by Cre12.g523050.t1.1 or Cre06.g249950.t1.1 or Cre09.g400478.t1.1.
- 1-Phosphatidyl-1D-myo-inositol-4,5-bisphosphate (1-(11Z)-octadecenoyl,2-hexadecanoyl, 18:1(11Z)/16:0) + H2O => 1-Phosphatidyl-1D-myo-inositol-4-phosphate (1-(11Z)-octadecenoyl,2-hexadecanoyl, 18:1(11Z)/16:0) + Phosphate in the cytosol. Phosphatidyl-myo-inositol-4,5-bisphosphate 4-phosphohydrolase, encoded by Cre12.g530050.t1.2 or Cre13.g563550.t1.1.
- 1-Phosphatidyl-1D-myo-inositol-4,5-bisphosphate (1-(11Z)-octadecenoyl,2-hexadecanoyl, 18:1(11Z)/16:0) + H2O => 1D-myo-Inositol 1,4,5-trisphosphate + 1,2-Diacyl-sn-glycerol (1-(11Z)-octadecenoyl,2-hexadecanoyl, 18:1(11Z)/16:0) + 2 H+ in the cytosol. 1-Phosphatidyl-1D-myo-inositol-4,5-bisphosphate inositoltrisphosphohydrolase, encoded by Cre06.g270200.t1.1.
- ATP + 1D-myo-Inositol 1,4,5-trisphosphate => ADP + 1D-myo-Inositol 1,4,5,6-tetrakisphosphate + H+ in the cytosol. ATP:1D-myo-inositol-1,4,5-trisphosphate 6-phosphotransferase, encoded by Cre12.g555450.t1.2.
- ATP + 1D-myo-Inositol 1,4,5,6-tetrakisphosphate + H+ => ADP + 1D-myo-Inositol 1,3,4,5,6-pentakisphosphate in the cytosol. ATP:1D-myo-Inositol 1,4,5,6-tetrakisphosphate phosphotransferase, encoded by Cre12.g555450.t1.2.
- 1D-myo-Inositol 1,4,5-trisphosphate + H2O => 1D-myo-Inositol 1,4-bisphosphate + Phosphate in the cytosol. D-myo-Inositol-1,4,5-trisphosphate 5-phosphohydrolase, encoded by Cre07.g352400.t1.2 or Cre13.g563550.t1.1.
- 1D-myo-Inositol 1,4-bisphosphate + H2O => 1D-myo-Inositol 4-phosphate + Phosphate in the cytosol. D-myo-Inositol-1,4-bisphosphate 1-phosphohydrolase, encoded by Cre01.g030250.t1.2.
- 1D-myo-Inositol 4-phosphate + H2O => myo-Inositol + Phosphate in the cytosol. 1D-myo-Inositol 4-phosphate phosphohydrolase (EC 3.1.3.25), encoded by Cre06.g278202.t1.1 or Cre02.g085900.t1.2 or Cre02.g109600.t1.2 or Cre17.g723550.t1.2.
- ATP + 1-Phosphatidyl-D-myo-inositol (1-(9Z)-octadecenoyl,2-hexadecanoyl, 18:1(9Z)/16:0) => ADP + 1-Phosphatidyl-1D-myo-inositol-4-phosphate (1-(9Z)-octadecenoyl,2-hexadecanoyl, 18:1(9Z)/16:0) + H+ in the cytosol. ATP:1-Phosphatidyl-1D-myo-inositol 4-phosphotransferase, encoded by Cre05.g245550.t1.1 or Cre06.g304650.t1.1.
- ATP + 1-Phosphatidyl-1D-myo-inositol-4-phosphate (1-(9Z)-octadecenoyl,2-hexadecanoyl, 18:1(9Z)/16:0) => ADP + 1-Phosphatidyl-1D-myo-inositol-4,5-bis-phosphate (1-(9Z)-octadecenoyl,2-hexadecanoyl, 18:1(9Z)/16:0) + H+ in the cytosol. ATP:1-phosphatidyl-1D-myo-inositol-4-phosphate 5-phosphotransferase, encoded by Cre12.g523050.t1.1 or Cre06.g249950.t1.1 or Cre09.g400478.t1.1.
- 1-Phosphatidyl-1D-myo-inositol-4,5-bis-phosphate (1-(9Z)-octadecenoyl,2-hexadecanoyl, 18:1(9Z)/16:0) + H2O => 1-Phosphatidyl-1D-myo-inositol-4-phosphate (1-(9Z)-octadecenoyl,2-hexadecanoyl, 18:1(9Z)/16:0) + Phosphate in the cytosol. Phosphatidyl-myo-inositol-4,5-bisphosphate 4-phosphohydrolase, encoded by Cre12.g530050.t1.2 or Cre13.g563550.t1.1.
- 1-Phosphatidyl-1D-myo-inositol-4,5-bis-phosphate (1-(9Z)-octadecenoyl,2-hexadecanoyl, 18:1(9Z)/16:0) + H2O => 1D-myo-Inositol 1,4,5-trisphosphate + 1,2-Diacyl-sn-glycerol (1-(9Z)-octadecenoyl,2-hexadecanoyl, 18:1(9Z)/16:0) + 2 H+ in the cytosol. 1-Phosphatidyl-1D-myo-inositol-4,5-bisphosphate inositoltrisphosphohydrolase, encoded by Cre06.g270200.t1.1.
- ATP + 1-Phosphatidyl-D-myo-inositol (1-(9Z)-octadecenoyl,2-hexadecanoyl, 18:1(9Z)/16:0) => ADP + 1-Phosphatidyl-D-myo-inositol 3-phosphate (1-(9Z)-octadecenoyl,2-hexadecanoyl, 18:1(9Z)/16:0) + H+ in the cytosol. ATP:1-phosphatidyl-1D-myo-inositol 3-phosphotransferase, encoded by Cre01.g035500.t1.2.
- ATP + 1-Phosphatidyl-D-myo-inositol (1-(11Z)-octadecenoyl,2-hexadecanoyl, 18:1(11Z)/16:0) => ADP + 1-Phosphatidyl-D-myo-inositol 3-phosphate (1-(11Z)-octadecenoyl,2-hexadecanoyl, 18:1(11Z)/16:0) + H+ in the cytosol. ATP:1-phosphatidyl-1D-myo-inositol 3-phosphotransferase, encoded by Cre01.g035500.t1.2.
- ATP + 1D-myo-Inositol 1,3,4-trisphosphate => ADP + 1D-myo-Inositol 1,3,4,6-tetrakisphosphate + H+ in the cytosol. ATP:1D-myo-inositol-1,3,4-trisphosphate 6-phosphotransferase, encoded by Cre01.g018400.t1.1 or Cre03.g182100.t1.1.
- ATP + 1D-myo-Inositol 1,3,4,6-tetrakisphosphate + H+ => ADP + 1D-myo-Inositol 1,3,4,5,6-pentakisphosphate in the cytosol. inositol-tetrakisphosphate 5-kinase, encoded by Cre12.g555450.t1.2.
- 1D-myo-Inositol 3,4-bisphosphate + H2O => 1D-myo-Inositol 3-phosphate + Phosphate in the cytosol. D-myo-Inositol-3,4-bisphosphate 4-phosphohydrolase, encoded by Cre17.g742000.t1.2.
- 1D-myo-Inositol 1,3,4,5-tetrakisphosphate + H2O => 1D-myo-Inositol 1,3,4-trisphosphate + Phosphate in the cytosol. D-myo-Inositol 1,3,4,5-tetrakisphosphate 5-phosphohydrolase, encoded by Cre07.g352400.t1.2 or Cre13.g563550.t1.1.
- ATP + 1D-myo-Inositol 1,3,4-trisphosphate => ADP + 1D-myo-Inositol 1,3,4,5-tetrakisphosphate + H+ in the cytosol. inositol-tetrakisphosphate 1-kinase, encoded by Cre01.g018400.t1.1 or Cre03.g182100.t1.1.
- 1D-myo-Inositol 1,3,4,5-tetrakisphosphate + H2O => 1D-myo-Inositol 1,4,5-trisphosphate + Phosphate in the cytosol. D-myo-Inositol 1,3,4,5-tetrakisphosphate 3-phosphohydrolase, encoded by Cre13.g568600.t1.1 or Cre13.g568600.t2.1 or Cre13.g568600.t3.1.
- 1D-myo-Inositol 1,3,4-trisphosphate + H2O => 1D-myo-Inositol 3,4-bisphosphate + Phosphate in the cytosol. D-myo-Inositol 1,3,4-trisphosphate 1-phosphohydrolase, encoded by Cre01.g030250.t1.2.